One subsystem of Gut microbiome atlas model msp_0145, a genome-scale metabolic model of Parasutterella excrementihominis (metagenomic species pangenome msp_0145): 6 reactions.
The model file names no subsystems; reactions are grouped by the subsystem or pathway that their identifiers have in BiGG, VMH, KEGG or MetaCyc, so a group may be only a fragment of its pathway.

1. myo-Inositol 4-phosphate phosphahydrolase, EC 3.1.3.25
   H2O + Inositol 4-phosphate → Phosphate + H+ + L-Inositol  (cytosol)

2. 2,4,6/3,5-Pentahydroxycyclohexanone hydro-lyase, EC 4.2.1.44
   2-Inosose → H2O + DKDI  (cytosol)

3. D-myo-Inositol-1,3-bisphosphate 3-phosphohydrolase, EC 3.1.3.64
   H2O + Inositol 1,3-bisphosphate → Phosphate + H+ + Inositol 1-phosphate  (cytosol)

4. myo-Inositol 1-phosphate phosphahydrolase, EC 3.1.3.25
   H2O + Inositol 1-phosphate → Phosphate + H+ + L-Inositol  (cytosol)

5. myo-Inositol-hexakisphosphate 6-phosphohydrolase, EC 3.1.3.26, 3.1.3.62
   H2O + Phytate → Phosphate + H+ + Inositol 1,2,3,5,6-pentakisphosphate  (cytosol)

6. 1-Phosphatidyl-1D-myo-inositol 3-phosphate 3-phosphohydrolase, EC 3.1.3.64
   H2O + 1-Phosphatidyl-1D-myo-inositol 3-phosphate → Phosphate + H+ + 1-Phosphatidyl-myo-inositol  (cytosol)

Subsystem: Inositol phosphate metabolism